One subsystem of Lactobacillus florum 8D (Tjmoutinho/Lactobacillus), a genome-scale metabolic model of Fructilactobacillus florum: 7 reactions and 4 genes.
The model file names no subsystems; reactions are grouped by the subsystem or pathway that their identifiers have in BiGG, VMH, KEGG or MetaCyc, so a group may be only a fragment of its pathway.

- ATP + L-Lysine + UDP-N-acetylmuramoyl-L-alanyl-D-glutamate <-> ADP + Phosphate + H+ + UDP-N-acetylmuramoyl-L-alanyl-D-glutamyl-L-lysine in the cytosol. UDP-N-acetylmuramoyl-L-alanyl-D-glutamate:L-lysine gamma-ligase (ADP-forming) (EC 6.3.2.7), encoded by 1221538_._3_._peg_._946.
- H2O + Bactoprenyl diphosphate -> Phosphate + 2 H+ + Undecaprenylphosphate in the cytosol. Undecaprenyl-diphosphate phosphohydrolase (EC 3.6.1.27), no gene assigned.
- Undecaprenylphosphate + UDPMurAc(oyl-L-Ala-D-gamma-Glu-L-Lys-D-Ala-D-Ala) <-> UMP + MurAc(oyl-L-Ala-D-gamma-Glu-L-Lys-D-Ala-D-Ala)-diphospho- undecaprenol in the cytosol. UDPMurAc(oyl-L-Ala-D-gamma-Glu-L-Lys-D-Ala-D-Ala):undecaprenyl-phosphate phospho-N-acetylmuramoyl-pentapeptide-transferase (EC 2.7.8.13), encoded by 1221538_._3_._peg_._1079.
- Undecaprenylphosphate + UDP-N-acetylmuramoyl-L-alanyl-D-glutamyl-6-carboxy-L-lysyl-D-alanyl- D-alanine <-> UMP + Undecaprenyl-diphospho-N-acetylmuramoyl-L-alanyl-D-glutamyl-meso-2-6-diaminopimeloyl-D-alanyl-D-alanine in the cytosol. UDP-N-acetylmuramoyl-L-alanyl-gamma-D-glutamyl-meso-2,6-diaminopimeloyl-D-alanyl-D-alanine:undecaprenyl-phosphate phospho-N-acetylmuramoyl-pentapeptide-transferase (EC 2.7.8.13), encoded by 1221538_._3_._peg_._1079.
- UDP-N-acetylglucosamine + Undecaprenyl-diphospho-N-acetylmuramoyl-L-alanyl-D-glutamyl-meso-2-6-diaminopimeloyl-D-alanyl-D-alanine <-> UDP + Undecaprenyl-diphospho-N-acetylmuramoyl--N-acetylglucosamine-L-ala-D-glu-meso-2-6-diaminopimeloyl-D-ala-D-ala in the cytosol. UDP-N-acetyl-D-glucosamine:undecaprenyl-diphospho-N-acetylmuramoyl-L-alanyl-gamma-D-glutamyl-meso-2,6-diaminopimeloyl-D-alanyl-D-alanine 4-beta-N-acetylglucosaminlytransferase (EC 2.4.1.227), encoded by 1221538_._3_._peg_._1081.
- UDP-N-acetylglucosamine + MurAc(oyl-L-Ala-D-gamma-Glu-L-Lys-D-Ala-D-Ala)-diphospho- undecaprenol <-> UDP + Undecaprenyl-diphospho-N-acetylmuramoyl-(N-acetylglucosamine)-L-alanyl-gamma-D-glutamyl-L-lysyl-D-alanyl-D-alanine in the cytosol. UDP-N-acetyl-D-glucosamine:N-acetyl-alpha-D-muramyl(oyl-L-Ala-gamma-D-Glu-L-Lys-D-Ala-D-Ala)-diphosphoundecaprenol 4-beta-N-acetylglucosaminlytransferase (EC 2.4.1.227), encoded by 1221538_._3_._peg_._1081.
- ATP + NH3 + Undecaprenyl-diphospho-N-acetylmuramoyl-(N-acetylglucosamine)-L-alanyl-gamma-D-glutamyl-L-lysyl-D-alanyl-D-alanine -> ADP + Phosphate + H+ + Undecaprenyl-diphospho-N-acetylmuramoyl-(N-acetylglucosamine)-L-alanyl-D-isoglutaminyl-L-lysyl-D-alanyl-D-alanine in the cytosol. Undecaprenyl-diphospho-N-acetylmuramoyl-(N-acetylglucosamine)-L-alanyl-gamma-D-glutamyl-L-lysyl-D-alanyl-D-alanine:ammonia ligase (ADP-forming) (EC 6.3.5.-), encoded by 1221538_._3_._peg_._534.

Genes: 1221538_._3_._peg_._1081, 1221538_._3_._peg_._1079, 1221538_._3_._peg_._946, 1221538_._3_._peg_._534

Subsystem: Peptidoglycan biosynthesis